beta-Alanine metabolism in an organism or community that the file does not name
Subsystem of Recon2.2_FBC_trimmed_final (PhysiCelldFBA/dfba_sbml_models), a genome-scale metabolic model of an organism or community that the file does not name. It holds 9 reactions and 18 genes.
The model file names no subsystems; reactions are grouped by the subsystem or pathway that their identifiers have in BiGG, VMH, KEGG or MetaCyc, so a group may be only a fragment of its pathway.

1. 3-Aminopropanoate:2-oxoglutarate aminotransferase (m), EC 2.6.1.19, 2.6.1.55
   2-oxoglutarate(2-) + beta-alanine <-> L-glutamate(1-) + 3-oxopropanoate  (mitochondrion)
   Genes: HGNC_23

2. Propenoyl-CoA hydrolase (m), EC 4.2.1.116, 4.2.1.17
   H2O + acryloyl-CoA(4-) -> 3-hydroxypropanoyl-CoA(4-)  (mitochondrion)
   Genes: HGNC_3151 or HGNC_3247 or (HGNC_4801 and HGNC_4803) or HGNC_890

3. 3-hydroxyisobutyryl-CoA hydrolase beta-Alanine metabolism / Propanoate metabolism EC:3.1.2.4
   3-hydroxypropanoyl-CoA(4-) + H2O -> 3-hydroxypropionate + coenzyme A(4-) + H+  (mitochondrion)
   Genes: HGNC_4908

4. Spermidine:(acceptor) oxidoreductase
   H2O + dioxygen + spermidine(3+) -> trimethylenediaminium + 4-ammoniobutanal + hydrogen peroxide  (cytoplasm)

5. 1,3-Diaminopropane:oxygen oxidoreductase (deaminating)
   trimethylenediaminium + H2O + dioxygen -> 3-aminopropanal + hydrogen peroxide + ammonium  (cytoplasm)
   Genes: HGNC_549 or HGNC_550 or HGNC_80

6. beta-Aminopropion aldehyde:NAD+ oxidoreductase
   3-aminopropanal + H2O + NAD(1-) -> beta-alanine + 2 H+ + NADH(2-)  (cytoplasm)
   Genes: HGNC_15472 or HGNC_402 or HGNC_403 or HGNC_412 or HGNC_877

7. L-Histidine:beta-alanine ligase (AMP-forming) Alanine and aspartate metabolism / Histidine metabolism / beta-Alanine metabolism EC:6.3.2.11
   beta-alanine + ATP(4-) + L-histidine -> AMP(2-) + carnosine + H+ + diphosphate(3-)  (cytoplasm)
   Genes: HGNC_29268

8. Nalpha-(beta-alanyl)-L-histidine hydrolase IR
   carnosine + H2O -> beta-alanine + L-histidine  (cytoplasm)
   Genes: HGNC_20675 or HGNC_24437

9. alpha-Aminobutyryl histidine hydrolase Urea cycle and metabolism of amino groups EC:3.4.13.3, EC 3.4.13.18, 3.4.13.20
   Homocarnosine + H2O -> gamma-aminobutyric acid + L-histidine  (cytoplasm)